Riboflavin metabolism in Ilyobacter polytropus DSM 2926
Subsystem of KBase model GCF_000165505.1, a genome-scale metabolic model of Ilyobacter polytropus DSM 2926. It holds 9 reactions and 5 genes.
The model file names no subsystems; reactions are grouped by the subsystem or pathway that their identifiers have in BiGG, VMH, KEGG or MetaCyc, so a group may be only a fragment of its pathway.

1. D-ribulose 5-phosphate formate-lyase (L-3,4-dihydroxybutan-2-one 4-phosphate-forming) (rxn05040_c0), EC 4.1.99.12
   D-Ribulose5-phosphate => Formate + H+ + 3-4-dihydroxy-2-butanone4-phosphate  (cytosol)
   Genes: ILYOP_RS10330
   KEGG R07281

2. 5-amino-6-(D-ribitylamino)uracil butanedionetransferase (rxn03080_c0), EC 2.5.1.78
   4--1-D-Ribitylamino-5-aminouracil + 3-4-dihydroxy-2-butanone4-phosphate <=> 2 H2O + Phosphate + H+ + 6-7-Dimethyl-8--1-D-ribityllumazine  (cytosol)
   Genes: ILYOP_RS10315
   KEGG R04457

3. 6,7-Dimethyl-8-(1-D-ribityl)lumazine:6,7-dimethyl-8-(1-D-ribityl)lumazine 2,3-butanediyltransferase (rxn00048_c0), EC 2.5.1.9
   H+ + 2 6-7-Dimethyl-8--1-D-ribityllumazine => Riboflavin + 4--1-D-Ribitylamino-5-aminouracil  (cytosol)
   Genes: ILYOP_RS10325
   KEGG R00066

4. ATP:riboflavin 5'-phosphotransferase (rxn00392_c0), EC 2.7.1.26
   ATP + Riboflavin <=> ADP + FMN + H+  (cytosol)
   Genes: ILYOP_RS04420
   KEGG R00549

5. ATP:FMN adenylyltransferase (rxn00122_c0), EC 2.7.7.2
   ATP + FMN => PPi + FAD  (cytosol)
   Genes: ILYOP_RS04420
   KEGG R00161

6. GTP 7,8-8,9-dihydrolase (diphosphate-forming) (rxn00300_c0), EC 3.5.4.25
   3 H2O + GTP => PPi + Formate + 3 H+ + 2,5-Diamino-6-(5'-phosphoribosylamino)-4-pyrimidineone  (cytosol)
   Genes: ILYOP_RS10330
   KEGG R00425

7. 2,5-Diamino-6-hydroxy-4-(5-phosphoribosylamino)-pyrimidine 2-aminohydrolase (rxn02475_c0), EC 3.5.4.26
   H2O + H+ + 2,5-Diamino-6-(5'-phosphoribosylamino)-4-pyrimidineone => NH3 + 5-Amino-6--5-phosphoribosylaminouracil  (cytosol)
   Genes: ILYOP_RS10320
   KEGG R03459

8. 5-amino-6-(5-phosphoribitylamino)uracil:NADP+ 1'-oxidoreductase (rxn02474_c0), EC 1.1.1.193
   NADP + 5-Amino-6--5-phosphoribitylaminouracil <=> NADPH + H+ + 5-Amino-6--5-phosphoribosylaminouracil  (cytosol)
   Genes: ILYOP_RS10320
   KEGG R03458

9. pyrimidine phosphatase (rxn05039_c0), EC 3.1.3.-, 3.1.3.104
   H2O + 5-Amino-6--5-phosphoribitylaminouracil => Phosphate + 4--1-D-Ribitylamino-5-aminouracil  (cytosol)
   KEGG R07280

Genes: ILYOP_RS10330, ILYOP_RS04420, ILYOP_RS10315, ILYOP_RS10325, ILYOP_RS10320